Acinetobacter baumannii ATCC 17978 SEED model (ModelSEED/ProjectNotebooks): Lysine Biosynthesis DAP Pathway
Organism: Acinetobacter baumannii ATCC 17978
7 reactions and 9 genes.

1. L-Aspartate-4-semialdehyde hydro-lyase (adding pyruvate and, EC 4.2.1.52
   Pyruvate + L-Aspartate4-semialdehyde => 2 H2O + H+ + Dihydrodipicolinate  (cytosol)
   Genes: peg.216 or peg.3530

2. 2,3,4,5-Tetrahydrodipicolinate:NADP+ oxidoreductase, EC 1.3.1.26
   NADP + tetrahydrodipicolinate <=> NADPH + H+ + Dihydrodipicolinate  (cytosol)
   Genes: peg.3549

3. N-Succinyl-LL-2,6-diaminoheptanedioate amidohydrolase, EC 3.5.1.18
   H2O + N-Succinyl-L-2,6-diaminopimelate <=> Succinate + LL-2,6-Diaminopimelate  (cytosol)
   Genes: peg.2907

4. LL-2,6-Diaminoheptanedioate 2-epimerase, EC 5.1.1.7
   LL-2,6-Diaminopimelate <=> meso-2,6-Diaminopimelate  (cytosol)
   Genes: peg.2734

5. meso-2,6-Diaminoheptanedioate carboxy-lyase, EC 4.1.1.20
   H+ + meso-2,6-Diaminopimelate => CO2 + L-Lysine  (cytosol)
   Genes: peg.2735 or peg.4

6. Succinyl-CoA:2,3,4,5-tetrahydropyridine-2,6-dicarboxylate, EC 2.3.1.117
   H2O + Succinyl-CoA + tetrahydrodipicolinate <=> CoA + N-Succinyl-L-2-amino-6-oxopimelate  (cytosol)
   Genes: peg.2643

7. N-Succinyl-L-2,6-diaminoheptanedioate:2-ocoglytarate, EC 2.6.1.17
   2-Oxoglutarate + N-Succinyl-L-2,6-diaminopimelate <=> L-Glutamate + N-Succinyl-L-2-amino-6-oxopimelate  (cytosol)
   Genes: peg.1526